AGORA2 Bacteroides ovatus 3 8 47FAA: Glycine, serine, alanine, and threonine metabolism
Organism: Bacteroides ovatus 3 8 47FAA
22 reactions and 30 genes.

1. O3-acetyl-L-serine:pyrazole 1-(2-amino-2-carboxyethyl)transferase (ALSPT)
   O-Acetyl-L-serine + Pyrazole ⇌ Acetate + beta-Pyrazol-1-ylalanine + proton  (cytosol)
   Genes: WP_004304603.1

2. aspartate kinase, irreversible (ASPKi)
   L-aspartate + ATP → 4-Phospho-L-aspartate + ADP  (cytosol)
   Genes: 665954.3.1769.peg or 665954.3.4000.peg or 665954.3.4530.peg

3. aspartate-semialdehyde dehydrogenase (ASAD), EC 1.2.1.11
   L-Aspartate 4-semialdehyde + Nicotinamide adenine dinucleotide phosphate + hydrogenphosphate ⇌ 4-Phospho-L-aspartate + proton + Nicotinamide adenine dinucleotide phosphate - reduced  (cytosol)
   Genes: 665954.3.2840_2.peg

4. Choline sulfate sulfohydrolase (CHOLSH), EC 3.1.6.6
   Choline sulfate + Water → Choline + proton + sulfate  (cytosol)
   Genes: HMPREF1017_RS01105 or HMPREF1017_RS18420 or HMPREF1017_RS10670

5. choline dehydrogenase (CHOLD), EC 1.1.1.-, 1.1.1.1
   Choline + Nicotinamide adenine dinucleotide → betaine aldehyde + proton + Nicotinamide adenine dinucleotide - reduced  (cytosol)
   Genes: HMPREF1017_RS12635 or Bovatus_RS05935 [WP_004300100.1]

6. glycerate dehydrogenase (GLYD), EC 1.1.1.29
   proton + 3-hydroxypyruvate + Nicotinamide adenine dinucleotide - reduced ⇌ D-glycerate + Nicotinamide adenine dinucleotide  (cytosol)
   Genes: HMPREF1017_RS21550 or HMPREF1017_RS21550 or WP_004306363.1 or HMPREF1017_RS21550

7. Glycerate dehydrogenase (NADP) (GLYDy), EC 1.1.1.79, 1.1.1.81
   proton + 3-hydroxypyruvate + Nicotinamide adenine dinucleotide phosphate - reduced ⇌ D-glycerate + Nicotinamide adenine dinucleotide phosphate  (cytosol)
   Genes: HMPREF1017_RS21550 or HMPREF1017_RS21550

8. homoserine dehydrogenase (NADH) (HSDx), EC 1.1.1.3
   L-homoserine + Nicotinamide adenine dinucleotide ⇌ L-Aspartate 4-semialdehyde + proton + Nicotinamide adenine dinucleotide - reduced  (cytosol)
   Genes: 665954.3.4000_1.peg

9. homoserine dehydrogenase (NADPH) (HSDy), EC 1.1.1.3
   L-homoserine + Nicotinamide adenine dinucleotide phosphate ⇌ L-Aspartate 4-semialdehyde + proton + Nicotinamide adenine dinucleotide phosphate - reduced  (cytosol)
   Genes: 665954.3.4000.peg

10. homoserine kinase (HSK), EC 2.7.1.39
   ATP + L-homoserine → ADP + proton + O-phosphonato-L-homoserine(2-)  (cytosol)
   Genes: 665954.3.4001_7.peg

11. Threonine Synthase (THRS), EC 4.2.3.1
   Water + O-phosphonato-L-homoserine(2-) → hydrogenphosphate + L-threonine  (cytosol)
   Genes: 665954.3.4002.peg

12. Threonine aldolase (THRAi)
   L-threonine → Acetaldehyde + Glycine  (cytosol)
   Genes: 665954.3.4675.peg

13. glycine-cleavage complex (GCCa), EC 1.4.4.2
   Glycine + proton + Lipoylprotein → S-Aminomethyldihydrolipoylprotein + Carbon dioxide  (cytosol)
   Genes: HMPREF1017_RS06365

14. glycine cleavage complex (GCCb), EC 2.1.2.10
   S-Aminomethyldihydrolipoylprotein + 5,6,7,8-Tetrahydrofolate → Dihydrolipolprotein + 5,10-Methylenetetrahydrofolate + Ammonium  (cytosol)
   Genes: (HMPREF1017_RS09010 and HMPREF1017_RS03445) or (purN [WP_004307440.1] or HMPREF1017_RS01175)

15. glycine-cleavage complex (GCCc), EC 1.8.1.4
   Dihydrolipolprotein + Nicotinamide adenine dinucleotide → proton + Lipoylprotein + Nicotinamide adenine dinucleotide - reduced  (cytosol)
   Genes: HMPREF1017_RS22275 or (HMPREF1017_RS03445 and HMPREF1017_RS06365) or (unknown gene and HMPREF1017_RS03445 and unknown gene)

16. Glycine Hydroxymethyltransferase, Reversible (GHMT2r), EC 2.1.2.1
   L-serine + 5,6,7,8-Tetrahydrofolate ⇌ Glycine + Water + 5,10-Methylenetetrahydrofolate  (cytosol)
   Genes: 665954.3.1024.peg

17. glycine C-acetyltransferase (GLYAT), EC 2.3.1.29
   Acetyl-CoA + Glycine ⇌ L-2-amino-3-oxobutanoic acid + Coenzyme A  (cytosol)
   Genes: 665954.3.1764_4.peg or 665954.3.662_5.peg

18. L-threonine dehydrogenase (THRD), EC 1.1.1.103
   Nicotinamide adenine dinucleotide + L-threonine → L-2-amino-3-oxobutanoic acid + proton + Nicotinamide adenine dinucleotide - reduced  (cytosol)
   Genes: 665954.3.1763.peg

19. L-Threonine Deaminase (THRD_L), EC 4.3.1.19
   L-threonine → 2-Oxobutanoate + Ammonium  (cytosol)

20. 3-Phospho-D-glycerateNAD+ 2-oxidoreductase (PGCDr), EC 1.1.1.95
   3-Phospho-D-glycerate + Nicotinamide adenine dinucleotide ⇌ 3-phosphonatooxypyruvate(3-) + proton + Nicotinamide adenine dinucleotide - reduced  (cytosol)
   Genes: 665954.3.3878.peg or 665954.3.3935.peg

21. Phosphoserine Transaminase (PSERT), EC 2.6.1.52
   3-phosphonatooxypyruvate(3-) + L-glutamate → 2-Oxoglutarate + O-Phospho-L-serine  (cytosol)
   Genes: 665954.3.3879_2.peg

22. Phosphoserine Phosphatase (L-Serine) (PSP_L), EC 3.1.3.3
   Water + O-Phospho-L-serine → hydrogenphosphate + L-serine  (cytosol)
   Genes: 665954.3.749_4.peg

Genes: WP_004304603.1, 665954.3.2840_2.peg, 665954.3.1769.peg, 665954.3.4000.peg, 665954.3.4530.peg, HMPREF1017_RS12635, Bovatus_RS05935, HMPREF1017_RS01105, HMPREF1017_RS18420, HMPREF1017_RS10670, HMPREF1017_RS06365, HMPREF1017_RS09010, HMPREF1017_RS03445, purN, HMPREF1017_RS01175, HMPREF1017_RS22275, 665954.3.1024.peg, 665954.3.1764_4.peg, 665954.3.662_5.peg, HMPREF1017_RS21550, WP_004306363.1, 665954.3.4000_1.peg, 665954.3.4001_7.peg, 665954.3.3878.peg, 665954.3.3935.peg, 665954.3.3879_2.peg, 665954.3.749_4.peg, 665954.3.4675.peg, 665954.3.1763.peg, 665954.3.4002.peg